AGORA2 Klebsiella pneumoniae subsp pneumoniae KPNIH14: Valine, leucine, and isoleucine metabolism
Organism: Klebsiella pneumoniae subsp pneumoniae KPNIH14
36 reactions and 52 genes.
Reactions are grouped by the subsystem they have in other AGORA2 strains.

reaction | equation | compartment | EC | gene rule | PMID
(R)-2,3-Dihydroxy-3-methylpentanoate:NADP+ oxidoreductase | (R)-2,3-Dihydroxy-3-methylpentanoate + NADP+ <-> (R)-3-Hydroxy-3-methyl-2-oxopentanoate + H+ + NADPH | cytoplasm | 1.1.1.86 | WP_002883178.1 or KPNIH14_RS01970 or KPNIH14_RS01970 or WP_002883178.1 | -
(S)-2-Aceto-2-hydroxybutanoate isomerase | (S)-2-Aceto-2-hydroxybutanoate <-> (R)-3-Hydroxy-3-methyl-2-oxopentanoate | cytoplasm | 1.1.1.86, 5.4.99.3 | WP_002883178.1 or KPNIH14_RS01970 or WP_002883178.1 or KPNIH14_RS01970 | -
acyl-CoA dehydrogenase (Isobutiryl-CoA) | 2 isobutyryl-CoA(4-) + O2 -> 2 2-Methylprop-2-enoyl-CoA + 2 H2O | cytoplasm | 1.3.8.1 | KPNIH14_RS13935 or KPNIH14_RS25650 | -
L-2-aminohexanedioate:L-cysteine:L-valine ligase (AMP-forming, valine-inverting) | L-2-aminoadipate(1-) + 3 ATP + L-cysteine + H2O + L-valine <-> 3 AMP + delta(L-2-Aminoadipyl)-L-cysteinyl-D-valine + 3 H+ + 3 Diphosphate | cytoplasm | - | WP_002916600.1 | -
(2S)-alpha-Leucine 2,3-aminomutase | L-leucine <-> (3R)-beta-Leucine | cytoplasm | - | KPNIH14_RS17845 or WP_002893882.1 | -
dihydroxy-acid dehydratase (2,3-dihydroxy-3-methylbutanoate) | (R)-2,3-Dihydroxy-3-methylbutanoate -> 3-methyl-2-oxobutanoate + H2O | cytoplasm | 4.2.1.9 | KPNIH14_RS01985 or WP_002883173.1 | -
3-methyl-2-oxobutanoate synthase | 3-Carboxy-3-hydroxy-4-methylpentanoate + CoA + H+ <-> 3-methyl-2-oxobutanoate + Acetyl-CoA + H2O | cytoplasm | 2.3.3.13, 4.1.3.12 | WP_002888490.1 or KPNIH14_RS24725 or KPNIH14_RS13550 or WP_002914344.1 | -
Valine Transaminase | 2-Oxoglutarate + L-valine <-> 3-methyl-2-oxobutanoate + L-glutamate | cytoplasm | 2.6.1.42, 2.6.1.6 | KPNIH14_RS01990 | -
Valine-pyruvate aminotransferase, reversible | Pyruvate + L-valine <-> 3-methyl-2-oxobutanoate + L-alanine | cytoplasm | 2.6.1.66 | KPNIH14_RS07205 | -
Isoleucine Transaminase | 2-Oxoglutarate + L-isoleucine <-> 3-methyl-2-oxopentanoate + L-glutamate | cytoplasm | 2.6.1.42 | KPNIH14_RS01990 | -
2-oxoisovalerate dehydrogenase (acylating; 3-methyl-2-oxopentanoate) | 3-methyl-2-oxopentanoate + CoA + NAD+ -> 2-methylbutanoyl-CoA(4-) + CO2 + NADH | cytoplasm | 1.2.1.25 | - | -
(S)-2-methylbutanoyl-CoA:oxygen 2,3-oxidoreductase | 2 2-methylbutanoyl-CoA(4-) + O2 -> 2 2-methylcrotonoyl-CoA(4-) + 2 H2O | cytoplasm | 1.3.8.1 | KPNIH14_RS13935 or KPNIH14_RS25650 | -
Leucine Transaminase | 2-Oxoglutarate + L-leucine <-> 4-methyl-2-oxopentanoate + L-glutamate | cytoplasm | 2.6.1.42, 2.6.1.6, 2.6.1.67 | KPNIH14_RS01990 | -
2-oxoisovalerate dehydrogenase (acylating; 4-methyl-2-oxopentaoate) | 4-methyl-2-oxopentanoate + CoA + NAD+ <-> CO2 + Isovaleryl-CoA + NADH | cytoplasm | 1.2.1.25 | - | -
3-Methylbutanoyl-CoA:(acceptor) 2,3-oxidoreductase | FAD + Isovaleryl-CoA <-> 3-methylbut-2-enoyl-CoA(4-) + FADH2 | cytoplasm | 1.3.8.4 | WP_004152018.1 or WP_004151338.1 or KPNIH14_RS26440 or KPNIH14_RS26430 | -
Dihydroxy-acid dehydratase (2,3-dihydroxy-3-methylpentanoate) | (R)-2,3-Dihydroxy-3-methylpentanoate -> 3-methyl-2-oxopentanoate + H2O | cytoplasm | 4.2.1.9 | WP_002883173.1 or KPNIH14_RS01985 | -
3 hydroxyisobutyrate dehydrogenase | 3-hydroxy-2-methylpropanoate + NAD+ -> 2-methyl-3-oxopropanoate + H+ + NADH | cytoplasm | 1.1.1.31 | WP_004151610.1 or KPNIH14_RS23870 or WP_071526697.1 or KPNIH14_RS17555 or KPNIH14_RS06625 or WP_004151610.1 | -
methylmalonate-semialdehyde dehydrogenase | 2-methyl-3-oxopropanoate + CoA + NAD+ -> CO2 + NADH + Propanoyl-CoA | cytoplasm | 1.2.1.27 | KPNIH14_RS12655 | -
(2R,3S)-3-methylmalate:NAD+ oxidoreductase | D-erythro-3-Methylmalate + NAD+ -> 2-Oxobutanoate + CO2 + NADH | cytoplasm | - | KPNIH14_RS13555 or WP_002888487.1 | -
(S)-2-Aceto-2-hydroxybutanoate pyruvate-lyase (carboxylating) | 2-Oxobutanoate + Hydroxy ethyl Thiamin diphosphate <-> (S)-2-Aceto-2-hydroxybutanoate + Thiamine diphosphate | cytoplasm | 2.2.1.6 | ((KPNIH14_RS13540 or KPNIH14_RS04505 or KPNIH14_RS02000) and (KPNIH14_RS04500 or WP_002888536.1 or KPNIH14_RS01995 or KPNIH14_RS13535)) or WP_004151180.1 or WP_002915043.1 | -
pyruvatethiamin diphosphate acetaldehydetransferase | H+ + Pyruvate + Thiamine diphosphate -> CO2 + Hydroxy ethyl Thiamin diphosphate | cytoplasm | 2.2.1.6 | ((KPNIH14_RS13535 or KPNIH14_RS01995 or WP_002888536.1 or KPNIH14_RS04500) and (KPNIH14_RS13540 or KPNIH14_RS02000 or KPNIH14_RS04505)) or KPNIH14_RS23895 or KPNIH14_RS13360 or WP_004151180.1 or WP_002915043.1 | -
2-Acetolactate pyruvate-lyase (carboxylating) | (S)-2-Acetolactate + Thiamine diphosphate <-> Hydroxy ethyl Thiamin diphosphate + Pyruvate | cytoplasm | 2.2.1.6 | ((KPNIH14_RS01995 or WP_002888536.1 or KPNIH14_RS04500 or KPNIH14_RS13535) and (KPNIH14_RS13540 or KPNIH14_RS04505 or KPNIH14_RS02000)) or KPNIH14_RS23895 or WP_002915043.1 or WP_004151180.1 | -
acetolactate synthase | H+ + 2 Pyruvate -> (S)-2-Acetolactate + CO2 | cytoplasm | 2.2.1.6 | WP_004151180.1 or WP_002915043.1 | -
(S)-2-Acetolactate isomerase | (S)-2-Acetolactate <-> 2-Oxo-3-hydroxyisovalerate | cytoplasm | 5.4.99.3, 1.1.1.86 | WP_002883178.1 or KPNIH14_RS01970 | -
ketol-acid reductoisomerase (2,3-dihydroxy-3-methylbutanoate) | (R)-2,3-Dihydroxy-3-methylbutanoate + NADP+ <-> 2-Oxo-3-hydroxyisovalerate + H+ + NADPH | cytoplasm | 1.1.1.86 | KPNIH14_RS01970 or WP_002883178.1 or KPNIH14_RS01970 or WP_002883178.1 | -
ketol-acid reductoisomerase (2,3-dihydroxy-3-methylbutanoate) | (R)-2,3-Dihydroxy-3-methylbutanoate + NADP+ <-> (S)-2-Acetolactate + H+ + NADPH | cytoplasm | 1.1.1.86 | KPNIH14_RS01970 or WP_002883178.1 or KPNIH14_RS01970 or WP_002883178.1 | -
Lipoamide synthase | S-Acetyldihydrolipoamide + Thiamine diphosphate -> Hydroxy ethyl Thiamin diphosphate + lipoamide | cytoplasm | 1.2.4.1 | KPNIH14_RS13360 | -
3-isopropylmalate dehydrogenase (EC 1.1.1.85) | 3-Carboxy-2-hydroxy-4-methylpentanoate + NAD+ <-> 3-Carboxy-4-methyl-2-oxopentanoate + H+ + NADH | cytoplasm | 1.1.1.85 | WP_002888487.1 or KPNIH14_RS13555 or WP_002888487.1 or KPNIH14_RS13555 | -
2-Oxo-4-methyl-3-carboxypentanoate decarboxylation | 3-Carboxy-4-methyl-2-oxopentanoate + H+ -> 4-methyl-2-oxopentanoate + CO2 | cytoplasm | 1.1.1.85 | KPNIH14_RS13555 or WP_002888487.1 | -
3-isopropylmalate dehydratase | 3-Carboxy-2-hydroxy-4-methylpentanoate <-> 2-Isopropylmaleate + H2O | cytoplasm | 4.2.1.33 | KPNIH14_RS00535 or KPNIH14_RS13565 or WP_002888481.1 or WP_002888484.1 or KPNIH14_RS13560 or ((KPNIH14_RS13565 or WP_002888481.1 or KPNIH14_RS00535) and (WP_002888484.1 or KPNIH14_RS13560)) | -
2-isopropylmalate hydratase | 2-Isopropylmaleate + H2O <-> 3-Carboxy-3-hydroxy-4-methylpentanoate | cytoplasm | 4.2.1.33 | WP_002888481.1 or KPNIH14_RS13565 or KPNIH14_RS00535 or WP_002888484.1 or KPNIH14_RS13560 or ((KPNIH14_RS13560 or WP_002888484.1) and (KPNIH14_RS00535 or WP_002888481.1 or KPNIH14_RS13565)) | -
2-Methylacetyl-CoA thiolase | 2-methylacetoacetyl-CoA(4-) + CoA -> Acetyl-CoA + Propanoyl-CoA | cytoplasm | 2.3.1.16 | WP_004151639.1 or KPNIH14_RS14835 or KPNIH14_RS17550 or KPNIH14_RS20245 or KPNIH14_RS23865 or KPNIH14_RS06630 | -
(2R,3S)-2-methylmalyl-CoA hydro-lyase (2-methylfumaryl-CoA-forming) | L-erythro-3-Methylmalyl-CoA <-> H2O + H+ + Mesaconyl-CoA | cytoplasm | - | KPNIH14_RS06625 or KPNIH14_RS17555 | -
methylmalonate-semialdehyde dehydrogenase (propanol) | CoA + NAD+ + Propanal -> H+ + NADH + Propanoyl-CoA | cytoplasm | 1.2.1.27 | KPNIH14_RS20510 | -
methylmalonate-semialdehyde dehydrogenase (malonic semialdehyde) | CoA + 3-oxopropanoate + NAD+ -> Acetyl-CoA + CO2 + NADH | cytoplasm | 1.2.1.27 | KPNIH14_RS12655 | -
3-oxoacid CoA-transferase (Succinyl-CoA: acetoacetate) | Acetoacetate + Succinyl-CoA -> Acetoacetyl-CoA + Succinate | cytoplasm | 2.8.3.5 | KPNIH14_RS23860 or KPNIH14_RS23855 | -